Metabolite Repair in an organism or community that the file does not name
Subsystem of SRR9219937.asm1 (Gibbons-Lab/2021_microbiome_course_data), a genome-scale metabolic model of an organism or community that the file does not name. It holds 8 reactions and 2 genes.
The model file names no subsystems; reactions are grouped by the subsystem or pathway that their identifiers have in BiGG, VMH, KEGG or MetaCyc, so a group may be only a fragment of its pathway.

1. NADH hydratase (NADHHR)
   H2O + NADH => (R)-NADHX  (cytosol)
   Genes: k141_180_18 (can also be spontaneous)

2. NADHX epimerase (NADHXE)
   Adenosine 5'-(3-{5-[(2S)-5-carbamoyl-2-hydroxy-3,4-dihydropyridin-1-yl]-5-deoxy-?-D-ribofuranosyl} dihydrogen diphosphate) <=> (R)-NADHX  (cytosol)
   Genes: k141_106_47

3. NADH hydratase (NADHHS)
   H2O + NADH => Adenosine 5'-(3-{5-[(2S)-5-carbamoyl-2-hydroxy-3,4-dihydropyridin-1-yl]-5-deoxy-?-D-ribofuranosyl} dihydrogen diphosphate)  (cytosol)
   Genes: k141_180_18 (can also be spontaneous)

4. NADHX dehydratase (NADHXD)
   ADP + Adenosine 5'-(3-{5-[(2S)-5-carbamoyl-2-hydroxy-3,4-dihydropyridin-1-yl]-5-deoxy-?-D-ribofuranosyl} dihydrogen diphosphate) => AMP + H+ + NADH + Phosphate  (cytosol)
   Genes: k141_106_47

5. NADPH hydratase (NADPHHR)
   H2O + NADPH => (R)-NADPHX  (cytosol)
   Genes: k141_180_18 (can also be spontaneous)

6. NADPHX epimerase (NADPHXE)
   (R)-NADPHX <=> (S)-NADPHX  (cytosol)
   Genes: k141_106_47

7. NADPHX dehydratase (NADPHXD)
   ADP + (S)-NADPHX => AMP + H+ + NADPH + Phosphate  (cytosol)
   Genes: k141_106_47

8. NADPH hydratase (NADPHHS)
   H2O + NADPH => (S)-NADPHX  (cytosol)
   Genes: k141_180_18 (can also be spontaneous)